Path2Models BMID000000140560: D-Arginine and D-ornithine metabolism
Organism: Geobacillus thermoleovorans CCB_US3_UF5
3 reactions and 1 gene.
The model assigns no subsystems; reactions are grouped by the KEGG pathway of their KEGG reaction, so a group may be only a fragment of its pathway. Arrows are two-way because the pipeline did not curate directions.

1. D-Arginine:2-oxoglutarate aminotransferase (MNXR15203_i), EC 2.6.1.21
   D-argininium(1+) + a 2-oxocarboxylate <=> 5-guanidino-2-oxopentanoate + a D-amino acid  (intracellular)
   Genes: GTCCBUS3UF5_7460
   KEGG R02924

2. D-Ornithine:2-oxoglutarate aminotransferase (MNXR15056_i), EC 2.6.1.21
   D-ornithinium(1+) + a 2-oxocarboxylate <=> 5-amino-2-oxopentanoic acid zwitterion + a D-amino acid  (intracellular)
   Genes: GTCCBUS3UF5_7460
   KEGG R02459

3. D-Ornithine:oxygen oxidoreductase (deaminating) (MNXR1771_i), EC 1.4.3.3
   NH4(+) + 5-amino-2-oxopentanoic acid zwitterion + hydrogen peroxide <=> D-ornithinium(1+) + H2O + dioxygen  (intracellular)
   Genes: GTCCBUS3UF5_7460
   KEGG R02457